EMBL GEMs Rhodococcus hoagii 103S: Carbohydrates and related molecules
Organism: Rhodococcus hoagii 103S
11 reactions and 5 genes.
The model file names no subsystems; reactions are grouped by the subsystem or pathway that their identifiers have in BiGG, VMH, KEGG or MetaCyc, so a group may be only a fragment of its pathway.

- H2O + NAD+ + Propanal => 2 H+ + NADH + Propionate (n-C3:0) in the cytosol. Aldehyde dehydrogenase  propanal  NAD, encoded by WP_005518334.1.
- H2O + NAD+ + Aminoacetaldehyde => Glycine + H+ + NADH in the cytosol. Aldehyde dehydrogenase  aminoacetaldehyde  NAD, encoded by WP_005518334.1.
- H2O + NAD+ + Hexanal => 2 H+ + Hexanoate (n-C6:0) + NADH in the cytosol. Aldehyde dehydrogenase  hexanal  NAD (EC 1.2.1.3, 1.2.1.36, 1.2.1.48), encoded by WP_005518334.1.
- L-Arabinose + H+ + NADPH <=> NADP+ + L Arabinitol in the cytosol. Arabinose reductase (EC 1.1.1.2, 1.1.1.21), encoded by WP_013415236.1.
- H2O + Cellobiose => 2 D-Glucose in the extracellular space. Beta glucosidase  cellobiose (EC 3.2.1.21, 3.2.1.74), encoded by WP_013416288.1.
- H2O + Alpha Methyl D glucoside => D-Glucose + Methanol in the extracellular space. Beta glucosidase  methyl alpha D glucoside (EC 3.2.1.21), encoded by WP_013416288.1.
- H2O + Beta Methylglucoside => D-Glucose + Methanol in the extracellular space. Beta glucosidase (EC 3.2.1.21), encoded by WP_013416288.1.
- H2O + Formamide => Formate + Ammonium in the cytosol. FORAMD (EC 3.5.1.49), encoded by WP_013414578.1.
- 2 Glyoxylate + H+ => CO2 + 2 Hydroxy 3 oxopropanoate in the cytosol. Glyoxalate carboligase (EC 4.1.1.47), encoded by WP_013415377.1.
- (R)-Glycerate + NAD+ <=> H+ + NADH + 2 Hydroxy 3 oxopropanoate in the cytosol. 2 hydroxy 3 oxopropionate reductase  NAD (EC 1.1.1, 1.1.1.60), no gene assigned.
- Beta D glucose 6 phosphate <=> Beta D Glucose 1 phosphate in the cytosol. B phosphoglucomutase (EC 5.4.2.6), no gene assigned.